Vitamin B6 metabolism in Acinetobacter baumannii OIFC098
Subsystem of AGORA2 Acinetobacter baumannii OIFC098, a genome-scale metabolic model of Acinetobacter baumannii OIFC098, version 2.01. It holds 10 reactions and 9 genes.

1. Erythrose 4-phosphate dehydrogenase, EC 1.2.1.72
   D-Erythrose 4-phosphate + Water + Nicotinamide adenine dinucleotide ⇌ 4-Phospho-D-erythronate + 2 proton + Nicotinamide adenine dinucleotide - reduced  (cytosol)
   Genes: 903902.3.321.peg
   MetaNetX MNXR1822

2. Erythronate 4-phosphate (4per) dehydrogenase, EC 1.1.1.290
   4-Phospho-D-erythronate + Nicotinamide adenine dinucleotide ⇌ proton + Nicotinamide adenine dinucleotide - reduced + 2-Oxo-3-hydroxy-4-phosphobutanoate  (cytosol)
   Genes: 903902.3.2266_3.peg or 903902.3.363_4.peg
   MetaNetX MNXR4160

3. O-Phospho-4-hydroxy-L-threonine:2-oxoglutarate aminotransferase, EC 2.6.1.52
   L-glutamate + 2-Oxo-3-hydroxy-4-phosphobutanoate ⇌ 2-Oxoglutarate + O-Phospho-4-hydroxy-L-threonine  (cytosol)
   Genes: 903902.3.2290.peg
   MetaNetX MNXR32039

4. 4-Hydroxy-L-threonine synthase, EC 4.2.3.1
   Water + O-Phospho-4-hydroxy-L-threonine → 4-Hydroxy-L-threonine + hydrogenphosphate  (cytosol)
   Genes: ACIN5098_RS21780
   MetaNetX MNXR239

5. NAD-dependent threonine 4-phosphate dehydrogenase, EC 1.1.1.262
   Nicotinamide adenine dinucleotide + O-Phospho-4-hydroxy-L-threonine ⇌ 2-Amino-3-oxo-4-phosphonooxybutyrate + proton + Nicotinamide adenine dinucleotide - reduced  (cytosol)
   Genes: 903902.3.884_6.peg
   MetaNetX MNXR85368

6. pyridoxine 5-phosphate synthase, EC 2.6.99.2
   3-Amino-2-oxopropyl phosphate + 1-deoxy-D-xylulose 5-phosphate → 2 Water + proton + Pyridoxine 5-phosphate + hydrogenphosphate  (cytosol)
   Genes: 903902.3.2359.peg
   MetaNetX MNXR8716

7. Pyridoxine 5-Phosphate Oxidase, EC 1.4.3.5
   O2 + Pyridoxine 5-phosphate → Hydrogen peroxide + Pyridoxal 5-phosphate  (cytosol)
   Genes: 903902.3.529.peg
   MetaNetX MNXR4138

8. pyridoxine 5-phosphate oxidase (anaerboic, EC 1.4.3.5
   Nicotinamide adenine dinucleotide + Pyridoxine 5-phosphate → proton + Nicotinamide adenine dinucleotide - reduced + Pyridoxal 5-phosphate  (cytosol)

9. Pyridoxine biosynthesis glutamine amidotransferase, EC 2.4.2.-
   Glyceraldehyde 3-phosphate + L-glutamine + D-ribulose 5-phosphate(2-) → L-glutamate + 3 Water + proton + hydrogenphosphate + Pyridoxal 5-phosphate  (cytosol)
   MetaNetX MNXR79873

10. Pyridoxamine 5-Phosphate Oxidase, EC 1.4.3.5
   Water + O2 + Pyridoxamine 5-phosphate → Hydrogen peroxide + Ammonium + Pyridoxal 5-phosphate  (cytosol)
   Genes: ACIN5098_RS07200
   MetaNetX MNXR84084